One subsystem of Lactobacillus plantarum strain RI-513 (Tjmoutinho/Lactobacillus), a genome-scale metabolic model of Lactiplantibacillus plantarum: 3 reactions and 2 genes.
The model file names no subsystems; reactions are grouped by the subsystem or pathway that their identifiers have in BiGG, VMH, KEGG or MetaCyc, so a group may be only a fragment of its pathway.

- H2O + GTP → Formate + H+ + 7,8-Dihydroneopterin 3'-triphosphate in the cytosol. GTP 7,8-8,9-dihydrolase (EC 3.5.4.16), encoded by 1590_._382_._peg_._2782 or 1590_._382_._peg_._2273.
- 1-4-Dihydroxy-2-naphthoate + Farnesylfarnesylgeraniol → CO2 + PPi + 2-Demethylmenaquinol 8 in the cytosol. 1,4-dihydroxy-2-naphthoate octaprenyltransferase (EC 2.5.1.74), no gene assigned.
- S-Adenosyl-L-methionine + 2-Demethylmenaquinol 8 → S-Adenosyl-homocysteine + H+ + Menaquinol 8 in the cytosol. S-adenosylmethione:2-demthylmenaquinole methyltransferase (menaquinone 8) (EC 2.1.1.163), no gene assigned.

Genes: 1590_._382_._peg_._2782, 1590_._382_._peg_._2273

Subsystem: superpathway of chorismate metabolism